One subsystem of Path2Models BMID000000140503, a genome-scale metabolic model of Novosphingobium aromaticivorans (strain DSM 12444): 1 reaction and 1 gene.
The model assigns no subsystems; reactions are grouped by the KEGG pathway of their KEGG reaction, so a group may be only a fragment of its pathway. Arrows are two-way because the pipeline did not curate directions.

- H(+) + GDP-alpha-D-mannose + Dolichyl phosphate <-> Dolichyl phosphate D-mannose + GDP(2-) in the intracellular. GDPmannose:dolichyl-phosphate O-beta-D-mannosyltransferase (EC 2.4.1.83), encoded by Saro_2663. KEGG R01009.

Subsystem: N-Glycan biosynthesis